Aminobenzoate degradation - Paenibacillus sp. FSL H7-0737
KEGG pathway paej00627
Organism: Paenibacillus sp. FSL H7-0737 (Prokaryotes > Bacteria > Bacilli > Paenibacillus)
The steps and any description are KEGG's general ones. This genome's genes are matched to them by orthology.
Class: Metabolism > Xenobiotics biodegradation and metabolism

Reactions:
Benzoyl phosphate => Benzoate. Benzoyl phosphate + H2O <=> Benzoate + Orthophosphate (R01421, EC 3.6.1.7). Catalysed by acylphosphatase: H70737_13785.
4-Hydroxy-3-methoxy-benzaldehyde => Vanillate. 4-Hydroxy-3-methoxy-benzaldehyde + NAD+ + H2O <=> Vanillate + NADH + H+ (R05699, EC 1.2.1.67). Catalysed by vanillin dehydrogenase: H70737_14345.
Phenol => 4-Hydroxybenzoate. 4-Hydroxybenzoate <=> Phenol + CO2 (R01238, EC 4.1.1.61). Catalysed by flavin prenyltransferase: H70737_21140.
Benzamide => Benzoate. Benzamide + H2O <=> Benzoate + Ammonia (R05590, EC 3.5.1.4). Catalysed by amidase: H70737_05525, H70737_07720, H70737_06810, H70737_04500, H70737_07045.
Gallate => 1,2,3-Trihydroxybenzene. Gallate <=> 1,2,3-Trihydroxybenzene + CO2 (R03247, EC 4.1.1.59). Catalysed by gallate decarboxylase subunit D: H70737_16525.
